Clostridium difficile 630 (csbl/Jenior_CdifficileGENRE_2021): Transport, extracellular
Organism: Clostridioides difficile 630
6 reactions.
The model file names no subsystems; reactions are grouped by the subsystem or pathway that their identifiers have in BiGG, VMH, KEGG or MetaCyc, so a group may be only a fragment of its pathway.

reaction | equation | compartment | EC | gene rule | PMID
Guanosine hydrogen symport | H+ [extracellular] + Guanosine [extracellular] → H+ [cytosol] + Guanosine [cytosol] | several | - | - | -
deoxyguanosine transport in via proton symport | H+ [extracellular] + Deoxyguanosine [extracellular] ⇌ H+ [cytosol] + Deoxyguanosine [cytosol] | several | - | - | -
Transport of deoxycytidine, extracellular | H+ [extracellular] + Deoxycytidine [extracellular] → H+ [cytosol] + Deoxycytidine [cytosol] | several | - | - | -
Deoxyuridine symport | H+ [extracellular] + Deoxyuridine [extracellular] → H+ [cytosol] + Deoxyuridine [cytosol] | several | - | - | -
Transport of deoxyadenosine, extracellular | H+ [cytosol] + Deoxyadenosine [cytosol] → H+ [extracellular] + Deoxyadenosine [extracellular] | several | - | - | -
Guanine symport | H+ [cytosol] + Guanine [cytosol] → H+ [extracellular] + Guanine [extracellular] | several | - | - | -